# Metabolic pathways - Stenotrophomonas sp. ASS1 (part 4 of 7)
KEGG pathway stes01100
Organism: Stenotrophomonas sp. ASS1 (Prokaryotes > Bacteria > other Gammaproteobacteria > Stenotrophomonas)
Projected from a reference pathway through KEGG orthologs, so not all of it need apply to this organism.

## Methionine biosynthesis, aspartate => homoserine => methionine (module M00017, partly present)
2. 4-Phospho-L-aspartate <=> L-Aspartate 4-semialdehyde. Reaction R02291 (MG068_14750), as in step 2 of module M00016.
3. L-Aspartate 4-semialdehyde <=> L-Homoserine. Reaction R01773 (MG068_15735, MG068_09360), as in step 3 of module M00018. Alternatively: Reaction R01775 (MG068_15735, MG068_09360), as in step 3 of module M00018.
4. L-Homoserine <=> O-Succinyl-L-homoserine. Succinyl-CoA + L-Homoserine <=> CoA + O-Succinyl-L-homoserine (R01777, EC 2.3.1.46). Catalysed by homoserine O-acetyltransferase/O-succinyltransferase: MG068_14015, MG068_15745.
5. O-Succinyl-L-homoserine <=> L-Cystathionine. O-Succinyl-L-homoserine + L-Cysteine <=> L-Cystathionine + Succinate (R03260, EC 2.5.1.48). Catalysed by cystathionine gamma-synthase: MG068_15740.
6. From the product of step 3: L-Homoserine <=> O-Phospho-L-homoserine. Reaction R01771 (MG068_09365), as in step 4 of module M00018.
7. O-Phospho-L-homoserine <=> L-Cystathionine. Reaction R13363. No gene is listed for this step.
8. L-Cystathionine <=> L-Homocysteine. Reaction R01286. No gene is listed for this step.
9. L-Homocysteine <=> L-Methionine. 5-Methyltetrahydrofolate + L-Homocysteine <=> Tetrahydrofolate + L-Methionine (R00946, EC 2.1.1.13). Catalysed by 5-methyltetrahydrofolate--homocysteine methyltransferase: MG068_13520, MG068_13525. Alternatively: 5-Methyltetrahydropteroyltri-L-glutamate + L-Homocysteine <=> Tetrahydropteroyltri-L-glutamate + L-Methionine (R04405, EC 2.1.1.14). Catalysed by 5-methyltetrahydropteroyltriglutamate--homocysteine methyltransferase: MG068_10770.

## Reductive citrate cycle (Arnon-Buchanan cycle) (module M00173, partly present)
1. Acetyl-CoA <=> Pyruvate. Reaction R01196 or R10866. No gene is listed for this step.
2. Pyruvate <=> Phosphoenolpyruvate. ATP + Pyruvate + H2O <=> AMP + Phosphoenolpyruvate + Orthophosphate (R00199, EC 2.7.9.2). Catalysed by pyruvate, water dikinase: MG068_12720.
3. Phosphoenolpyruvate <=> Oxaloacetate. Orthophosphate + Oxaloacetate <=> H2O + Phosphoenolpyruvate + CO2 (R00345, EC 4.1.1.31). Catalysed by phosphoenolpyruvate carboxylase: MG068_03160.
4. Oxaloacetate <=> (S)-Malate. Reaction R00342 (MG068_03945), as in step 10 of module M00009.
5. (S)-Malate <=> Fumarate. Reaction R01082 (MG068_13750, MG068_13595), as in step 9 of module M00009.
6. Fumarate <=> Succinate. Reaction R02164 (MG068_07865, MG068_07870, sdhC, sdhD), as in step 8 of module M00009.
7. Succinate <=> Succinyl-CoA. Reaction R00405 (MG068_16330, MG068_16335), as in step 7 of module M00009.
8. Succinyl-CoA <=> 2-Oxoglutarate. Reaction R01197. No gene is listed for this step.
9. 2-Oxoglutarate <=> Isocitrate. Reaction R00267 (MG068_19060), as in step 3 of module M00009.
10. Isocitrate <=> cis-Aconitate. Reaction R01900 (acnB, acnA), as in step 2 of module M00009.
11. cis-Aconitate <=> Citrate. Reaction R01325 (acnB, acnA), as in step 2 of module M00009.
12. Citrate <=> (3S)-Citryl-CoA. Reaction R01322. No gene is listed for this step.
13. (3S)-Citryl-CoA <=> Oxaloacetate + Acetyl-CoA. Reaction R00354. No gene is listed for this step.

## C5 isoprenoid biosynthesis, non-mevalonate pathway (module M00096, partly present)
1. D-Glyceraldehyde 3-phosphate + Pyruvate <=> 1-Deoxy-D-xylulose 5-phosphate. Pyruvate + D-Glyceraldehyde 3-phosphate <=> 1-Deoxy-D-xylulose 5-phosphate + CO2 (R05636, EC 2.2.1.7). Catalysed by 1-deoxy-D-xylulose-5-phosphate synthase: MG068_14370.
2. 1-Deoxy-D-xylulose 5-phosphate <=> 2-C-Methyl-D-erythritol 4-phosphate. 2-C-Methyl-D-erythritol 4-phosphate + NADP+ <=> 1-Deoxy-D-xylulose 5-phosphate + NADPH + H+ (R05688, EC 1.1.1.267). Catalysed by 1-deoxy-D-xylulose-5-phosphate reductoisomerase: MG068_06285.
3. 2-C-Methyl-D-erythritol 4-phosphate <=> 4-(Cytidine 5'-diphospho)-2-C-methyl-D-erythritol. 2-C-Methyl-D-erythritol 4-phosphate + CTP <=> 4-(Cytidine 5'-diphospho)-2-C-methyl-D-erythritol + Diphosphate (R05633, EC 2.7.7.60). Catalysed by 2-C-methyl-D-erythritol 4-phosphate cytidylyltransferase: MG068_07385.
4. 4-(Cytidine 5'-diphospho)-2-C-methyl-D-erythritol <=> 2-Phospho-4-(cytidine 5'-diphospho)-2-C-methyl-D-erythritol. 4-(Cytidine 5'-diphospho)-2-C-methyl-D-erythritol + ATP <=> 2-Phospho-4-(cytidine 5'-diphospho)-2-C-methyl-D-erythritol + ADP (R05634, EC 2.7.1.148). Catalysed by 4-diphosphocytidyl-2-C-methyl-D-erythritol kinase: MG068_03630.
5. 2-Phospho-4-(cytidine 5'-diphospho)-2-C-methyl-D-erythritol <=> 2-C-Methyl-D-erythritol 2,4-cyclodiphosphate. 2-Phospho-4-(cytidine 5'-diphospho)-2-C-methyl-D-erythritol <=> 2-C-Methyl-D-erythritol 2,4-cyclodiphosphate + CMP (R05637, EC 4.6.1.12). Catalysed by 2-C-methyl-D-erythritol 2,4-cyclodiphosphate synthase: ispF (MG068_07390).
6. 2-C-Methyl-D-erythritol 2,4-cyclodiphosphate <=> 1-Hydroxy-2-methyl-2-butenyl 4-diphosphate. 2-C-Methyl-D-erythritol 2,4-cyclodiphosphate + 2 Reduced ferredoxin <=> 1-Hydroxy-2-methyl-2-butenyl 4-diphosphate + H2O + 2 Oxidized ferredoxin (R08689, EC 1.17.7.1). Catalysed by (E)-4-hydroxy-3-methylbut-2-enyl-diphosphate synthase: MG068_07800. Alternatively: 1-Hydroxy-2-methyl-2-butenyl 4-diphosphate + H2O + Oxidized flavodoxin <=> 2-C-Methyl-D-erythritol 2,4-cyclodiphosphate + Reduced flavodoxin (R10859, EC 1.17.7.3). Catalysed by (E)-4-hydroxy-3-methylbut-2-enyl-diphosphate synthase: MG068_07800.
7. 1-Hydroxy-2-methyl-2-butenyl 4-diphosphate <=> Isopentenyl diphosphate. 1-Hydroxy-2-methyl-2-butenyl 4-diphosphate + 2 Reduced ferredoxin + 2 H+ <=> Isopentenyl diphosphate + 2 Oxidized ferredoxin + H2O (R05884, EC 1.17.7.4). Catalysed by 4-hydroxy-3-methylbut-2-en-1-yl diphosphate reductase: MG068_05605.
8. Isopentenyl diphosphate <=> Dimethylallyl diphosphate. Reaction R01123. No gene is listed for this step.

## Pimeloyl-ACP biosynthesis, BioC-BioH pathway, malonyl-ACP => pimeloyl-ACP (module M00572, partly present)
1. Malonyl-[acyl-carrier protein] <=> Malonyl-[acp] methyl ester. S-Adenosyl-L-methionine + Malonyl-[acyl-carrier protein] <=> S-Adenosyl-L-homocysteine + Malonyl-[acp] methyl ester (R09543, EC 2.1.1.197). Catalysed by malonyl-CoA O-methyltransferase: bioC (MG068_19885).
2. Malonyl-[acp] methyl ester <=> 3-Ketoglutaryl-[acp] methyl ester. Malonyl-[acp] methyl ester + Malonyl-[acyl-carrier protein] <=> 3-Ketoglutaryl-[acp] methyl ester + CO2 + Acyl-carrier protein (R10115, EC 2.3.1.179, 2.3.1.41). Catalysed by 3-oxoacyl-[acyl-carrier-protein] synthase I: MG068_02310, MG068_20280; 3-oxoacyl-[acyl-carrier-protein] synthase II: fabF, MG068_20265.
3. 3-Ketoglutaryl-[acp] methyl ester <=> 3-Hydroxyglutaryl-[acp] methyl ester. 3-Ketoglutaryl-[acp] methyl ester + NADPH + H+ <=> 3-Hydroxyglutaryl-[acp] methyl ester + NADP+ (R10116, EC 1.1.1.100). Catalysed by 3-oxoacyl-[acyl-carrier protein] reductase: MG068_04445, MG068_09665, MG068_10905, MG068_11380, MG068_15840, MG068_19880, MG068_20270.
4. 3-Hydroxyglutaryl-[acp] methyl ester <=> Enoylglutaryl-[acp] methyl ester. 3-Hydroxyglutaryl-[acp] methyl ester <=> Enoylglutaryl-[acp] methyl ester + H2O (R10117, EC 4.2.1.59). Catalysed by 3-hydroxyacyl-[acyl-carrier-protein] dehydratase: fabZ.
5. Enoylglutaryl-[acp] methyl ester <=> Glutaryl-[acp] methyl ester. Reaction R10118. No gene is listed for this step.
6. Glutaryl-[acp] methyl ester <=> 3-Ketopimeloyl-[acp] methyl ester. Glutaryl-[acp] methyl ester + Malonyl-[acyl-carrier protein] <=> 3-Ketopimeloyl-[acp] methyl ester + CO2 + Acyl-carrier protein (R10119, EC 2.3.1.179, 2.3.1.41). Catalysed by 3-oxoacyl-[acyl-carrier-protein] synthase I: MG068_02310, MG068_20280; 3-oxoacyl-[acyl-carrier-protein] synthase II: fabF, MG068_20265.
7. 3-Ketopimeloyl-[acp] methyl ester <=> 3-Hydroxypimeloyl-[acp] methyl ester. 3-Ketopimeloyl-[acp] methyl ester + NADPH + H+ <=> 3-Hydroxypimeloyl-[acp] methyl ester + NADP+ (R10120, EC 1.1.1.100). Catalysed by 3-oxoacyl-[acyl-carrier protein] reductase: MG068_04445, MG068_09665, MG068_10905, MG068_11380, MG068_15840, MG068_19880, MG068_20270.
8. 3-Hydroxypimeloyl-[acp] methyl ester <=> Enoylpimeloyl-[acp] methyl ester. 3-Hydroxypimeloyl-[acp] methyl ester <=> Enoylpimeloyl-[acp] methyl ester + H2O (R10121, EC 4.2.1.59). Catalysed by 3-hydroxyacyl-[acyl-carrier-protein] dehydratase: fabZ.
9. Enoylpimeloyl-[acp] methyl ester <=> Pimeloyl-[acyl-carrier protein] methyl ester. Reaction R10122. No gene is listed for this step.
10. Pimeloyl-[acyl-carrier protein] methyl ester <=> Pimeloyl-[acyl-carrier protein]. Pimeloyl-[acyl-carrier protein] methyl ester + H2O <=> Pimeloyl-[acyl-carrier protein] + Methanol (R09725, EC 3.1.1.85). Catalysed by pimeloyl-[acyl-carrier protein] methyl ester esterase: bioH (MG068_19875).

## NAD biosynthesis, tryptophan => quinolinate => NAD (module M00912, partly present)
1. L-Tryptophan <=> L-Formylkynurenine. L-Tryptophan + Oxygen <=> L-Formylkynurenine (R00678, EC 1.13.11.11). Catalysed by tryptophan 2,3-dioxygenase: MG068_19385.
2. L-Formylkynurenine <=> L-Kynurenine. Reaction R01959. No gene is listed for this step.
3. L-Kynurenine <=> 3-Hydroxy-L-kynurenine. L-Kynurenine + Oxygen + NADPH + H+ <=> 3-Hydroxy-L-kynurenine + NADP+ + H2O (R01960, EC 1.14.13.9). Catalysed by kynurenine 3-monooxygenase: MG068_13445.
4. 3-Hydroxy-L-kynurenine <=> 3-Hydroxyanthranilate. 3-Hydroxy-L-kynurenine + H2O <=> 3-Hydroxyanthranilate + L-Alanine (R02668, EC 3.7.1.3). Catalysed by kynureninase: kynU (MG068_13440).
5. 3-Hydroxyanthranilate <=> 2-Amino-3-carboxymuconate semialdehyde. 3-Hydroxyanthranilate + Oxygen <=> 2-Amino-3-carboxymuconate semialdehyde (R02665, EC 1.13.11.6). Catalysed by 3-hydroxyanthranilate 3,4-dioxygenase: MG068_13435.
6. 2-Amino-3-carboxymuconate semialdehyde <=> Quinolinate. Quinolinate + H2O <=> 2-Amino-3-carboxymuconate semialdehyde (R04293). Non-enzymatic.
7. Quinolinate <=> Nicotinate D-ribonucleotide. Nicotinate D-ribonucleotide + Diphosphate + CO2 <=> Quinolinate + 5-Phospho-alpha-D-ribose 1-diphosphate (R03348, EC 2.4.2.19). Catalysed by nicotinate-nucleotide pyrophosphorylase (carboxylating): nadC (MG068_06890).
8. Nicotinate D-ribonucleotide <=> Deamino-NAD+. ATP + Nicotinate D-ribonucleotide <=> Diphosphate + Deamino-NAD+ (R03005, EC 2.7.7.1, 2.7.7.18). Catalysed by nicotinate-nucleotide adenylyltransferase: MG068_15030; HTH-type transcriptional regulator, transcriptional repressor of NAD biosynthesis genes: MG068_01560.
9. Deamino-NAD+ <=> NAD+. ATP + Deamino-NAD+ + L-Glutamine + H2O <=> AMP + Diphosphate + NAD+ + L-Glutamate (R00257, EC 6.3.5.1). Catalysed by NAD+ synthase (glutamine-hydrolysing): MG068_16325.

## De novo pyrimidine biosynthesis, glutamine (+ PRPP) => UMP (module M00051, partly present)
1. L-Glutamine <=> Carbamoyl phosphate. 2 ATP + L-Glutamine + HCO3- + H2O <=> 2 ADP + Orthophosphate + L-Glutamate + Carbamoyl phosphate (R00575, EC 6.3.5.5). Catalysed by carbamoyl-phosphate synthase large subunit: MG068_09680; carbamoyl-phosphate synthase small subunit: MG068_09675.
2. Carbamoyl phosphate <=> N-Carbamoyl-L-aspartate. Carbamoyl phosphate + L-Aspartate <=> Orthophosphate + N-Carbamoyl-L-aspartate (R01397, EC 2.1.3.2). Catalysed by aspartate carbamoyltransferase catalytic subunit: MG068_04700.
3. N-Carbamoyl-L-aspartate <=> (S)-Dihydroorotate. (S)-Dihydroorotate + H2O <=> N-Carbamoyl-L-aspartate (R01993, EC 3.5.2.3). Catalysed by dihydroorotase: MG068_14165.
4. (S)-Dihydroorotate <=> Orotate. (S)-Dihydroorotate + Quinone <=> Orotate + Hydroquinone (R01868, EC 1.3.5.2). Catalysed by dihydroorotate dehydrogenase: MG068_09155.
5. Orotate + 5-Phospho-alpha-D-ribose 1-diphosphate <=> Orotidine 5'-phosphate. Orotidine 5'-phosphate + Diphosphate <=> Orotate + 5-Phospho-alpha-D-ribose 1-diphosphate (R01870, EC 2.4.2.10). Catalysed by orotate phosphoribosyltransferase: MG068_01460.
6. Orotidine 5'-phosphate <=> UMP. Orotidine 5'-phosphate <=> UMP + CO2 (R00965, EC 4.1.1.23). Catalysed by orotidine-5'-phosphate decarboxylase: MG068_00245.

## Ubiquinone biosynthesis, prokaryotes, chorismate (+ polyprenyl-PP) => ubiquinol (module M00117, partly present)
1. Chorismate <=> 4-Hydroxybenzoate. Reaction R01302. No gene is listed for this step.
2. 4-Hydroxybenzoate + all-trans-Polyprenyl diphosphate <=> 4-Hydroxy-3-polyprenylbenzoate. all-trans-Polyprenyl diphosphate + 4-Hydroxybenzoate <=> 4-Hydroxy-3-polyprenylbenzoate + Diphosphate (R05000, EC 2.5.1.39). Catalysed by 4-hydroxybenzoate polyprenyltransferase: MG068_19745.
3. 4-Hydroxy-3-polyprenylbenzoate <=> 2-Polyprenylphenol. Reaction R04985. No gene is listed for this step.
4. 2-Polyprenylphenol <=> 2-Polyprenyl-6-hydroxyphenol. Reaction R08768. No gene is listed for this step.
5. 2-Polyprenyl-6-hydroxyphenol <=> 2-Polyprenyl-6-methoxyphenol. 2-Polyprenyl-6-hydroxyphenol + S-Adenosyl-L-methionine <=> 2-Polyprenyl-6-methoxyphenol + S-Adenosyl-L-homocysteine (R08769, EC 2.1.1.222). Catalysed by 2-polyprenyl-6-hydroxyphenyl methylase / 3-demethylubiquinone-9 3-methyltransferase: MG068_14185.
6. 2-Polyprenyl-6-methoxyphenol <=> 2-Methoxy-6-all-trans-polyprenyl-1,4-benzoquinol. 2-Polyprenyl-6-methoxyphenol + Oxygen <=> 2-Methoxy-6-all-trans-polyprenyl-1,4-benzoquinol + H2O (R12658, EC 1.14.13.-). Catalysed by 2-octaprenyl-6-methoxyphenol hydroxylase: MG068_03385.
7. 2-Methoxy-6-all-trans-polyprenyl-1,4-benzoquinol <=> 5-Methoxy-2-methyl-3-(all-trans-polyprenyl)benzene-1,4-diol. S-Adenosyl-L-methionine + 2-Methoxy-6-all-trans-polyprenyl-1,4-benzoquinol <=> S-Adenosyl-L-homocysteine + 5-Methoxy-2-methyl-3-(all-trans-polyprenyl)benzene-1,4-diol (R09737, EC 2.1.1.201). Catalysed by demethylmenaquinone methyltransferase / 2-methoxy-6-polyprenyl-1,4-benzoquinol methylase: MG068_17910.
8. 5-Methoxy-2-methyl-3-(all-trans-polyprenyl)benzene-1,4-diol <=> 3-Demethylubiquinol. 5-Methoxy-2-methyl-3-(all-trans-polyprenyl)benzene-1,4-diol + Reduced acceptor + Oxygen <=> 3-Demethylubiquinol + Acceptor + H2O (R12067, EC 1.14.99.60). Catalysed by 3-demethoxyubiquinol 3-hydroxylase: MG068_03390; 3-demethoxyubiquinol 3-hydroxylase: MG068_19210.
9. 3-Demethylubiquinol <=> Ubiquinol. S-Adenosyl-L-methionine + 3-Demethylubiquinol <=> S-Adenosyl-L-homocysteine + Ubiquinol (R12657, EC 2.1.1.64). Catalysed by 2-polyprenyl-6-hydroxyphenyl methylase / 3-demethylubiquinone-9 3-methyltransferase: MG068_14185.

## Xylene degradation, xylene => methylbenzoate (module M00537, partly present)
1. p-Xylene <=> 4-Methylbenzyl alcohol. Reaction R05288. No gene is listed for this step.
2. 4-Methylbenzyl alcohol <=> p-Tolualdehyde. 4-Methylbenzyl alcohol + NAD+ <=> p-Tolualdehyde + NADH + H+ (R05282, EC 1.1.1.90). Catalysed by aryl-alcohol dehydrogenase: MG068_18050.
3. p-Tolualdehyde <=> Toluate. p-Tolualdehyde + NADP+ + H2O <=> Toluate + NADPH + H+ (R05289, EC 1.2.1.28). Catalysed by benzaldehyde dehydrogenase (NAD): MG068_18055.
4. New starting compound: o-Xylene <=> 2-Methylbenzyl alcohol. Reaction R05442. No gene is listed for this step.
5. 2-Methylbenzyl alcohol <=> 2-Methylbenzaldehyde. 2-Methylbenzyl alcohol + NAD+ <=> 2-Methylbenzaldehyde + NADH + H+ (R05348, EC 1.1.1.90). Catalysed by aryl-alcohol dehydrogenase: MG068_18050.
6. 2-Methylbenzaldehyde <=> o-Toluate. 2-Methylbenzaldehyde + NADP+ + H2O <=> o-Toluate + NADPH + H+ (R05663, EC 1.2.1.28). Catalysed by benzaldehyde dehydrogenase (NAD): MG068_18055.
7. New starting compound: m-Xylene <=> 3-Methylbenzyl alcohol. Reaction R05443. No gene is listed for this step.
8. 3-Methylbenzyl alcohol <=> 3-Methylbenzaldehyde. 3-Methylbenzyl alcohol + NAD+ <=> 3-Methylbenzaldehyde + NADH + H+ (R05347, EC 1.1.1.90). Catalysed by aryl-alcohol dehydrogenase: MG068_18050.
9. 3-Methylbenzaldehyde <=> m-Methylbenzoate. 3-Methylbenzaldehyde + NADP+ + H2O <=> m-Methylbenzoate + NADPH + H+ (R05664, EC 1.2.1.28). Catalysed by benzaldehyde dehydrogenase (NAD): MG068_18055.

## Thiamine biosynthesis, prokaryotes, AIR (+ DXP/tyrosine) => TMP/TPP (module M00127, partly present)
1. Sulfur-carrier protein <=> Adenylyl-[sulfur-carrier protein]. Reaction R07459. No gene is listed for this step.
2. Adenylyl-[sulfur-carrier protein] <=> Thiocarboxy-[sulfur-carrier protein]. Reaction R07461. No gene is listed for this step.
3. New starting compound: L-Tyrosine <=> Iminoglycine. Reaction R10246. No gene is listed for this step.
4. 1-Deoxy-D-xylulose 5-phosphate + Iminoglycine + Thiocarboxy-[sulfur-carrier protein] <=> 2-[(2R,5Z)-2-Carboxy-4-methylthiazol-5(2H)-ylidene]ethyl phosphate. 1-Deoxy-D-xylulose 5-phosphate + Iminoglycine + Thiocarboxy-[sulfur-carrier protein] <=> 2-[(2R,5Z)-2-Carboxy-4-methylthiazol-5(2H)-ylidene]ethyl phosphate + Sulfur-carrier protein + 2 H2O (R10247, EC 2.8.1.10). Catalysed by thiazole synthase: MG068_16470.
5. 2-[(2R,5Z)-2-Carboxy-4-methylthiazol-5(2H)-ylidene]ethyl phosphate <=> 2-(2-Carboxy-4-methylthiazol-5-yl)ethyl phosphate. Reaction R09977. No gene is listed for this step.
6. New starting compound: Aminoimidazole ribotide <=> 4-Amino-2-methyl-5-(phosphooxymethyl)pyrimidine. Aminoimidazole ribotide + S-Adenosyl-L-methionine <=> 4-Amino-2-methyl-5-(phosphooxymethyl)pyrimidine + 5'-Deoxyadenosine + L-Methionine + Formate + CO (R03472, EC 4.1.99.17). Catalysed by phosphomethylpyrimidine synthase: MG068_17160.
7. 4-Amino-2-methyl-5-(phosphooxymethyl)pyrimidine <=> 4-Amino-5-hydroxymethyl-2-methylpyrimidine diphosphate. ATP + 4-Amino-2-methyl-5-(phosphooxymethyl)pyrimidine <=> ADP + 4-Amino-5-hydroxymethyl-2-methylpyrimidine diphosphate (R04509, EC 2.7.4.7). Catalysed by hydroxymethylpyrimidine/phosphomethylpyrimidine kinase: thiD (MG068_07685).
8. 4-Amino-5-hydroxymethyl-2-methylpyrimidine diphosphate + 2-(2-Carboxy-4-methylthiazol-5-yl)ethyl phosphate <=> Thiamin monophosphate. 4-Amino-5-hydroxymethyl-2-methylpyrimidine diphosphate + 2-(2-Carboxy-4-methylthiazol-5-yl)ethyl phosphate <=> Thiamin monophosphate + Diphosphate + CO2 (R10712, EC 2.5.1.3). Catalysed by thiamine-phosphate pyrophosphorylase: MG068_16965.
9. Thiamin monophosphate <=> Thiamin diphosphate. ATP + Thiamin monophosphate <=> ADP + Thiamin diphosphate (R00617, EC 2.7.4.16). Catalysed by thiamine-monophosphate kinase: thiL (MG068_02950).

## Pyridoxal phosphate biosynthesis, erythrose-4P => pyridoxal-P (module M00124, partly present)
1. D-Erythrose 4-phosphate <=> 4-Phospho-D-erythronate. Reaction R01825. No gene is listed for this step.
2. 4-Phospho-D-erythronate <=> 2-Oxo-3-hydroxy-4-phosphobutanoate. Reaction R04210. No gene is listed for this step.
3. 2-Oxo-3-hydroxy-4-phosphobutanoate <=> O-Phospho-4-hydroxy-L-threonine. O-Phospho-4-hydroxy-L-threonine + 2-Oxoglutarate <=> 2-Oxo-3-hydroxy-4-phosphobutanoate + L-Glutamate (R05085, EC 2.6.1.52). Catalysed by phosphoserine aminotransferase: MG068_13150.
4. O-Phospho-4-hydroxy-L-threonine <=> 2-Amino-3-oxo-4-phosphonooxybutyrate. O-Phospho-4-hydroxy-L-threonine + NAD+ <=> 2-Amino-3-oxo-4-phosphonooxybutyrate + NADH + H+ (R05681, EC 1.1.1.262). Catalysed by 4-hydroxythreonine-4-phosphate dehydrogenase: pdxA (MG068_03355).
5. 2-Amino-3-oxo-4-phosphonooxybutyrate <=> 3-Amino-2-oxopropyl phosphate. 2-Amino-3-oxo-4-phosphonooxybutyrate <=> 3-Amino-2-oxopropyl phosphate + CO2 (R07406, EC 1.1.1.262). Catalysed by 4-hydroxythreonine-4-phosphate dehydrogenase: pdxA.
6. 3-Amino-2-oxopropyl phosphate <=> Pyridoxine phosphate. 3-Amino-2-oxopropyl phosphate + 1-Deoxy-D-xylulose 5-phosphate <=> Pyridoxine phosphate + Orthophosphate + 2 H2O (R05838, EC 2.6.99.2). Catalysed by pyridoxine 5-phosphate synthase: MG068_00070.
7. Pyridoxine phosphate <=> Pyridoxal phosphate. Pyridoxine phosphate + Oxygen <=> Hydrogen peroxide + Pyridoxal phosphate (R00278, EC 1.4.3.5). Catalysed by pyridoxamine 5'-phosphate oxidase: pdxH (MG068_15650).

## Molybdenum cofactor biosynthesis, GTP => molybdenum cofactor (module M00880, partly present)
1. GTP <=> (8S)-3',8-Cyclo-7,8-dihydroguanosine 5'-triphosphate. GTP + S-Adenosyl-L-methionine + Reduced acceptor <=> (8S)-3',8-Cyclo-7,8-dihydroguanosine 5'-triphosphate + 5'-Deoxyadenosine + L-Methionine + Acceptor (R09394, EC 4.1.99.22). Catalysed by GTP 3',8-cyclase: MG068_11760.
2. (8S)-3',8-Cyclo-7,8-dihydroguanosine 5'-triphosphate <=> Precursor Z. (8S)-3',8-Cyclo-7,8-dihydroguanosine 5'-triphosphate + H2O <=> Precursor Z + Diphosphate (R11372, EC 4.6.1.17). Catalysed by cyclic pyranopterin monophosphate synthase: MG068_11755.
3. Precursor Z <=> Molybdopterin. Precursor Z + 2 Thiocarboxy-[sulfur-carrier protein] <=> Molybdopterin + 2 Sulfur-carrier protein (R09395, EC 2.8.1.12). Catalysed by molybdopterin synthase catalytic subunit: MG068_11740.
4. Molybdopterin <=> Adenylated molybdopterin. Reaction R09726. No gene is listed for this step.
5. Adenylated molybdopterin <=> Molybdoenzyme molybdenum cofactor. Adenylated molybdopterin + Molybdate <=> Molybdoenzyme molybdenum cofactor + AMP + H2O (R09735, EC 2.10.1.1). Catalysed by molybdopterin molybdotransferase: MG068_11750.

## GABA (gamma-Aminobutyrate) shunt (module M00027, partly present)
1. L-Glutamate <=> 4-Aminobutanoate. Reaction R00261. No gene is listed for this step.
2. 4-Aminobutanoate <=> Succinate semialdehyde. 4-Aminobutanoate + 2-Oxoglutarate <=> Succinate semialdehyde + L-Glutamate (R01648, EC 2.6.1.19). Catalysed by 4-aminobutyrate aminotransferase / (S)-3-amino-2-methylpropionate transaminase / 5-aminovalerate transaminase: MG068_05900.
3. Succinate semialdehyde <=> Succinate. Succinate semialdehyde + NAD+ + H2O <=> Succinate + NADH + H+ (R00713, EC 1.2.1.16, 1.2.1.24). Catalysed by succinate-semialdehyde dehydrogenase / glutarate-semialdehyde dehydrogenase: MG068_06775; succinate-semialdehyde dehydrogenase: MG068_09740. Alternatively: Succinate semialdehyde + NADP+ + H2O <=> Succinate + NADPH + H+ (R00714, EC 1.2.1.16, 1.2.1.79). Catalysed by succinate-semialdehyde dehydrogenase / glutarate-semialdehyde dehydrogenase: MG068_06775; succinate-semialdehyde dehydrogenase: MG068_09740.

## C1-unit interconversion, prokaryotes (module M00140, partly present)
1. Tetrahydrofolate <=> 5,10-Methylenetetrahydrofolate. 5,10-Methylenetetrahydrofolate + Glycine + H2O <=> Tetrahydrofolate + L-Serine (R00945, EC 2.1.2.1). Catalysed by glycine hydroxymethyltransferase: MG068_02890.
2. 5,10-Methylenetetrahydrofolate <=> 5,10-Methenyltetrahydrofolate. 5,10-Methylenetetrahydrofolate + NADP+ <=> 5,10-Methenyltetrahydrofolate + NADPH (R01220, EC 1.5.1.5). Catalysed by methylenetetrahydrofolate dehydrogenase (NADP+) / methenyltetrahydrofolate cyclohydrolase: MG068_08905.
3. 5,10-Methenyltetrahydrofolate <=> 10-Formyltetrahydrofolate. 5,10-Methenyltetrahydrofolate + H2O <=> 10-Formyltetrahydrofolate + H+ (R01655, EC 3.5.4.9). Catalysed by methylenetetrahydrofolate dehydrogenase (NADP+) / methenyltetrahydrofolate cyclohydrolase: MG068_08905.
4. 10-Formyltetrahydrofolate <=> Tetrahydrofolate. Reaction R00943. No gene is listed for this step.

## Isoleucine biosynthesis, pyruvate => 2-oxobutanoate (module M00535, partly present)
1. Pyruvate <=> (R)-2-Methylmalate. Reaction R07399. No gene is listed for this step.
2. (R)-2-Methylmalate <=> 2-Methylmaleate. (R)-2-Methylmalate <=> 2-Methylmaleate + H2O (R03896, EC 4.2.1.35). Catalysed by 3-isopropylmalate/(R)-2-methylmalate dehydratase large subunit: leuC; 3-isopropylmalate/(R)-2-methylmalate dehydratase small subunit: leuD.
3. 2-Methylmaleate <=> D-erythro-3-Methylmalate. 2-Methylmaleate + H2O <=> D-erythro-3-Methylmalate (R03898, EC 4.2.1.35). Catalysed by 3-isopropylmalate/(R)-2-methylmalate dehydratase large subunit: leuC; 3-isopropylmalate/(R)-2-methylmalate dehydratase small subunit: leuD.
4. D-erythro-3-Methylmalate <=> 2-Oxobutanoate. 2-Oxobutanoate + CO2 + NADH + H+ <=> D-erythro-3-Methylmalate + NAD+ (R00994, EC 1.1.1.85). Catalysed by 3-isopropylmalate dehydrogenase: leuB.

## Guanine ribonucleotide degradation, GMP => Urate (module M00959, partly present)
1. GMP <=> Guanosine. GMP + H2O <=> Guanosine + Orthophosphate (R01227, EC 3.1.3.5). Catalysed by 5'-nucleotidase: MG068_08955, MG068_13470; 5'/3'-nucleotidase: MG068_07405.
2. Guanosine <=> Guanine. Guanosine + Orthophosphate <=> Guanine + alpha-D-Ribose 1-phosphate (R02147, EC 2.4.2.1). Catalysed by purine-nucleoside/S-methyl-5'-thioadenosine phosphorylase / adenosine deaminase: pgeF.
3. Guanine <=> Xanthine. Reaction R01676. No gene is listed for this step.
4. Xanthine <=> Urate. Reaction R02103 (MG068_10555, MG068_10560, MG068_10565), as in step 7 of module M00958.

## Thiamine salvage pathway, HMP/HET => TMP (module M00899, partly present)
1. 5-(2-Hydroxyethyl)-4-methylthiazole <=> 4-Methyl-5-(2-phosphooxyethyl)thiazole. Reaction R04448. No gene is listed for this step.
2. New starting compound: 4-Amino-5-hydroxymethyl-2-methylpyrimidine <=> 4-Amino-2-methyl-5-(phosphooxymethyl)pyrimidine. ATP + 4-Amino-5-hydroxymethyl-2-methylpyrimidine <=> ADP + 4-Amino-2-methyl-5-(phosphooxymethyl)pyrimidine (R03471, EC 2.7.1.49). Catalysed by hydroxymethylpyrimidine/phosphomethylpyrimidine kinase: thiD.
3. 4-Amino-2-methyl-5-(phosphooxymethyl)pyrimidine <=> 4-Amino-5-hydroxymethyl-2-methylpyrimidine diphosphate. Reaction R04509 (thiD), as in step 7 of module M00127.
4. 4-Amino-5-hydroxymethyl-2-methylpyrimidine diphosphate + 4-Methyl-5-(2-phosphooxyethyl)thiazole <=> Thiamin monophosphate. 4-Amino-5-hydroxymethyl-2-methylpyrimidine diphosphate + 4-Methyl-5-(2-phosphooxyethyl)thiazole <=> Diphosphate + Thiamin monophosphate (R03223, EC 2.5.1.3). Catalysed by thiamine-phosphate pyrophosphorylase: MG068_16965.

## Serine biosynthesis, glycerate-3P => serine (module M00020, partly present)
1. 3-Phospho-D-glycerate <=> 3-Phosphonooxypyruvate. 3-Phospho-D-glycerate + NAD+ <=> 3-Phosphonooxypyruvate + NADH + H+ (R01513, EC 1.1.1.95). Catalysed by D-3-phosphoglycerate dehydrogenase / 2-oxoglutarate reductase: MG068_09560.
2. 3-Phosphonooxypyruvate <=> O-Phospho-L-serine. O-Phospho-L-serine + 2-Oxoglutarate <=> 3-Phosphonooxypyruvate + L-Glutamate (R04173, EC 2.6.1.52). Catalysed by phosphoserine aminotransferase: MG068_13150.
3. O-Phospho-L-serine <=> L-Serine. Reaction R00582. No gene is listed for this step.

## C10-C20 isoprenoid biosynthesis, bacteria (module M00364, partly present)
1. Dimethylallyl diphosphate + Isopentenyl diphosphate <=> Geranyl diphosphate. Dimethylallyl diphosphate + Isopentenyl diphosphate <=> Diphosphate + Geranyl diphosphate (R01658, EC 2.5.1.1). Catalysed by farnesyl diphosphate synthase: MG068_14955.
2. Geranyl diphosphate + Isopentenyl diphosphate <=> trans,trans-Farnesyl diphosphate. Geranyl diphosphate + Isopentenyl diphosphate <=> Diphosphate + trans,trans-Farnesyl diphosphate (R02003, EC 2.5.1.10). Catalysed by farnesyl diphosphate synthase: MG068_14955.
3. trans,trans-Farnesyl diphosphate + Isopentenyl diphosphate <=> Geranylgeranyl diphosphate. Reaction R02061. No gene is listed for this step.

## Toluene degradation, toluene => benzoate (module M00538, partly present)
1. Toluene <=> Benzyl alcohol. Reaction R02550. No gene is listed for this step.
2. Benzyl alcohol <=> Benzaldehyde. Benzyl alcohol + NAD+ <=> Benzaldehyde + NADH + H+ (R01763, EC 1.1.1.90). Catalysed by aryl-alcohol dehydrogenase: MG068_18050.
3. Benzaldehyde <=> Benzoate. Benzaldehyde + NAD+ + H2O <=> Benzoate + NADH + H+ (R01419, EC 1.2.1.28). Catalysed by benzaldehyde dehydrogenase (NAD): MG068_18055.

## Dissimilatory nitrate reduction, nitrate => ammonia (module M00530, partly present)
1. Nitrate <=> Nitrite. Nitrite + Acceptor + H2O <=> Nitrate + Reduced acceptor (R00798, EC 1.7.99.-). Catalysed by nitrate reductase / nitrite oxidoreductase, alpha subunit: MG068_11720; nitrate reductase / nitrite oxidoreductase, beta subunit: narH (MG068_11715); nitrate reductase gamma subunit: narI (MG068_11705). Alternatively: Nitrate + Hydroquinone <=> Nitrite + Quinone + H2O (R09497, EC 1.7.5.1). Catalysed by nitrate reductase / nitrite oxidoreductase, alpha subunit: MG068_11720; nitrate reductase / nitrite oxidoreductase, beta subunit: narH; nitrate reductase gamma subunit: narI.
2. Nitrite <=> Ammonia. Reaction R00787 or R05712. No gene is listed for this step.

## UDP-GalNAcA biosynthesis, UDP-GlcNAc => UDP-GalNAcA (module M01036, partly present)
1. UDP-N-acetyl-alpha-D-glucosamine <=> UDP-N-acetyl-2-amino-2-deoxy-D-glucuronate. UDP-N-acetyl-alpha-D-glucosamine + 2 NAD+ + H2O <=> UDP-N-acetyl-2-amino-2-deoxy-D-glucuronate + 2 NADH + 2 H+ (R00421, EC 1.1.1.136). Catalysed by UDP-N-acetyl-D-glucosamine/UDP-N-acetyl-D-galactosamine dehydrogenase: MG068_07270.
2. UDP-N-acetyl-2-amino-2-deoxy-D-glucuronate <=> UDP-N-acetyl-D-galactosaminuronic acid. Reaction R08706. No gene is listed for this step.
3. From the substrate of step 1: UDP-N-acetyl-alpha-D-glucosamine <=> UDP-N-acetyl-D-galactosamine. Reaction R00418. No gene is listed for this step.
4. UDP-N-acetyl-D-galactosamine <=> UDP-N-acetyl-D-galactosaminuronic acid. UDP-N-acetyl-D-galactosamine + 2 NAD+ + H2O <=> UDP-N-acetyl-D-galactosaminuronic acid + 2 NADH + 2 H+ (R06894, EC 1.1.1.-). Catalysed by UDP-N-acetyl-D-glucosamine/UDP-N-acetyl-D-galactosamine dehydrogenase: MG068_07270.

## Further reactions
- 3-Oxopropanoate <=> 3-Hydroxypropanoate. 3-Hydroxypropanoate + NADP+ <=> 3-Oxopropanoate + NADPH + H+ (R09289, EC 1.1.1.-). Catalysed by 3-hydroxypropanoate dehydrogenase: MG068_01820.
- 3-Hydroxypropionyl-CoA <=> Propenoyl-CoA. 3-Hydroxypropionyl-CoA <=> Propenoyl-CoA + H2O (R03045, EC 4.2.1.17). Catalysed by 3-hydroxyacyl-CoA dehydrogenase / enoyl-CoA hydratase / 3-hydroxybutyryl-CoA epimerase: MG068_15395.
- Propenoyl-CoA <=> Propanoyl-CoA. Propanoyl-CoA + NADP+ <=> Propenoyl-CoA + NADPH + H+ (R00919, EC 1.3.1.-). Catalysed by acrylyl-CoA reductase (NADPH): MG068_13020, MG068_15570.
- 3-Oxo-OPC8-CoA <=> OPC6-CoA. OPC6-CoA + Acetyl-CoA <=> CoA + 3-Oxo-OPC8-CoA (R07891, EC 2.3.1.16). Catalysed by acetyl-CoA acyltransferase: MG068_08830.
- 3-Oxo-OPC6-CoA <=> OPC4-CoA. OPC4-CoA + Acetyl-CoA <=> CoA + 3-Oxo-OPC6-CoA (R07895, EC 2.3.1.16). Catalysed by acetyl-CoA acyltransferase: MG068_08830.
- 3-Oxo-OPC4-CoA <=> (+)-7-Isojasmonic acid CoA. (+)-7-Isojasmonic acid CoA + Acetyl-CoA <=> CoA + 3-Oxo-OPC4-CoA (R07899, EC 2.3.1.16). Catalysed by acetyl-CoA acyltransferase: MG068_08830.
- Acetoacetyl-CoA <=> (R)-3-Hydroxybutanoyl-CoA. (R)-3-Hydroxybutanoyl-CoA + NADP+ <=> Acetoacetyl-CoA + NADPH + H+ (R01977, EC 1.1.1.36). Catalysed by acetoacetyl-CoA reductase: phbB (MG068_14235), phbB (MG068_17350).
- 2-Oxoglutarate <=> L-Glutamate. L-Glutamate + NADP+ + H2O <=> 2-Oxoglutarate + Ammonia + NADPH + H+ (R00248, EC 1.4.1.13). Catalysed by glutamate synthase (NADPH) large chain: MG068_00300; glutamate synthase (NADPH) small chain: MG068_00295.
- Uroporphyrinogen III <=> Precorrin 2. 2 S-Adenosyl-L-methionine + Uroporphyrinogen III <=> 2 S-Adenosyl-L-homocysteine + Precorrin 2 (R03194, EC 2.1.1.107). Catalysed by uroporphyrin-III C-methyltransferase: MG068_00595.
- 5-Aminopentanoate <=> 5-Oxopentanoate. 5-Aminopentanoate + 2-Oxoglutarate <=> 5-Oxopentanoate + L-Glutamate (R02274, EC 2.6.1.48). Catalysed by 4-aminobutyrate aminotransferase / (S)-3-amino-2-methylpropionate transaminase / 5-aminovalerate transaminase: MG068_05900.
- 5-Oxopentanoate <=> Glutarate. 5-Oxopentanoate + NAD+ + H2O <=> Glutarate + NADH + H+ (R02401, EC 1.2.1.20). Catalysed by succinate-semialdehyde dehydrogenase / glutarate-semialdehyde dehydrogenase: MG068_06775.
- Glutaryl-CoA <=> Crotonoyl-CoA. Glutaryl-CoA + Electron-transferring flavoprotein <=> Crotonoyl-CoA + Reduced electron-transferring flavoprotein + CO2 (R02488, EC 1.3.8.6). Catalysed by glutaryl-CoA dehydrogenase: MG068_00740.
- Chorismate <=> Isochorismate (R01717, EC 5.4.4.2). Catalysed by isochorismate synthase: MG068_11940.
- 1,4-Dihydroxy-2-naphthoyl-CoA <=> 1,4-Dihydroxy-2-naphthoate. 1,4-Dihydroxy-2-naphthoyl-CoA + H2O <=> 1,4-Dihydroxy-2-naphthoate + CoA (R07262, EC 3.1.2.28). Catalysed by 1,4-dihydroxy-2-naphthoyl-CoA hydrolase: MG068_00465.
- L-Lysine <=> D-Lysine (R00460, EC 5.1.1.10). Catalysed by amino-acid racemase: MG068_14435.
